Cardiolipin Biosynthesis CL(15:1(11Z)/15:1(9Z)/15:1(11Z)/25:0) (SMP0011058, PW011916)

Organism: Saccharomyces cerevisiae
Category: Metabolic

Description:
The biosynthesis of cardiolipin (CL) begins in the endoplasmic reticulum. Glycerone phosphate interacts with an NADPH resulting in the release of NADP and glycerol 3-phosphate. Glycerol 3-phosphate reacts with glycerol-3-phosphate O-acyltransferase resulting in the release of 1-acyl-sn-glycerol 3-phosphate (lysophosphatidic acid or LysoPA). The resulting compound reacts with an acyl-CoA via lysophosphatidate acyltransferase, resulting in the release of a phosphatidic acid (PA or 1,2-diacyl-sn-glycerol 3-phosphate). Phosphatidic acid is transported to the mitochondrial outer membrane. Once in, it gets transported into the mitochondrial inner membrane. The phosphatidic acid reacts with cytidine triphosphate through a phosphatidate cytidyltransferase resulting in the release of a CDP-diacylglycerol (CDP-DG). The resulting compound reacts with a glycerol 3-phosphate through a CDP-diacylglycerol-glycerol-3-phosphate 3-phosphatidyltransferase resulting in the release of cytidine monophosphate and phosphatidylglycerophosphate (PGP). PGP reacts with phosphatidylglycerophosphatase GEP4 resulting in the release of phosphatidylglycerol (PG). PG reacts with a CDP-DG through a cardiolipin synthase resulting in the release of CL and cytidine monophosphate. Cardiolipin remodelling begins with the removal of an acyl chain to form 1-monolysocardiolipin (1-MLCL) via the lipase Cld1p. This is followed by the enzyme Taz1p transferring an acyl chain from a phospholipid (e.g. phosphatidylcholine) to reform cardiolipin.

Proteins:
Glycerol-3-phosphate O-acyltransferase 2 (GPT2, P36148); Glycerol-3-phosphate O-acyltransferase 1 (SCT1, P32784); acyl-CoA:lyso-phospholipid acyltransferase (ALE1, Q08548); Probable 1-acyl-sn-glycerol-3-phosphate acyltransferase (SLC1, P33333); Lipase 4 (TGL4, P36165); Lysophosphatidic acid:oleoyl-CoA acyltransferase 1 (LOA1, Q06508); Lipase 5 (TGL5, Q12043); CDP-diacylglycerol--glycerol-3-phosphate 3-phosphatidyltransferase (PGS1, P25578); Phosphatidate cytidylyltransferase, mitochondrial (TAM41, P53230); Phosphatidylglycerophosphatase GEP4, mitochondrial (GEP4, P38812); Protein UPS1, mitochondrial (UPS1, Q05776); Mitochondrial distribution and morphology protein 34 (MDM34, P53083); Phosphatidate cytidylyltransferase (CDS1, P38221); Mitochondrial distribution and morphology protein 35 (MDM35, O60200); Maintenance of mitochondrial morphology protein 1 (MMM1, P41800); Mitochondrial distribution and morphology protein 10 (MDM10, P18409); Mitochondrial distribution and morphology protein 12 (MDM12, Q92328); Cardiolipin synthase (CMP-forming) (CRD1, Q07560); lipase Cldp1 (CENPK1137D_3078, N1P9W4); transacylase Taz1p (CENPK1137D_1833, N1NWI7)

Metabolites:
(2E)-Hexadecenoyl-CoA; 1-MLCL(0:0/16:0/16:0/16:0); 1-palmitoylglycerol 3-phosphate; 2-MLCL(16:0/16:0/16:0/0:0); CDP-DG(15:1(11Z)/15:1(9Z)); CDP-DG(15:1(11Z)/25:0); CL(15:1(11Z)/15:1(9Z)/15:1(11Z)/25:0); Coenzyme A; Cytidine monophosphate; Cytidine triphosphate; Glycerol 3-phosphate; Glycerone phosphate; Hydrogen Ion; NADP; NADPH; PA(15:1(11Z)/15:1(9Z)); PG(15:1(11Z)/15:1(9Z)); PGP(15:1(11Z)/15:1(9Z)); Palmityl-CoA; Phosphate; Pyrophosphate; Water

Reactions and transport:
1. Hydrogen Ion + Glycerone phosphate + NADPH => NADP + Glycerol 3-phosphate
2. (2E)-Hexadecenoyl-CoA + Glycerol 3-phosphate => Coenzyme A + 1-palmitoylglycerol 3-phosphate; catalyst: Glycerol-3-phosphate O-acyltransferase (GPT2, SCT1)
3. Palmityl-CoA + 1-palmitoylglycerol 3-phosphate => Coenzyme A + PA(15:1(11Z)/15:1(9Z)); catalyst: oleoyl-CoA: lysophosphatidate acyltransferase (LOA1, ALE1, TGL4, SLC1, TGL5)
4. Transport: PA(15:1(11Z)/15:1(9Z)) [Endoplasmic Reticulum] => PA(15:1(11Z)/15:1(9Z)) [Mitochondrial Outer Membrane]; transporter: ERMES COMPLEX (MMM1, MDM12, MDM10, MDM34)
5. Transport: PA(15:1(11Z)/15:1(9Z)) [Mitochondrial Outer Membrane] => PA(15:1(11Z)/15:1(9Z)) [Inner Membrane]; transporter: Ups1/Mdm35p heterodimer (UPS1, MDM35)
6. Cytidine triphosphate + PA(15:1(11Z)/15:1(9Z)) + Hydrogen Ion => CDP-DG(15:1(11Z)/15:1(9Z)) + Pyrophosphate; catalyst: Phosphatidate cytidylyltransferase (CDS1, TAM41); EC 2.7.7.41
7. CDP-DG(15:1(11Z)/15:1(9Z)) + Glycerol 3-phosphate => Cytidine monophosphate + Hydrogen Ion + PGP(15:1(11Z)/15:1(9Z)); catalyst: CDP-diacylglycerol--glycerol-3-phosphate 3-phosphatidyltransferase (PGS1); EC 2.7.8.5
8. Water + PGP(15:1(11Z)/15:1(9Z)) => PG(15:1(11Z)/15:1(9Z)) + Phosphate; catalyst: Phosphatidylglycerophosphatase GEP4, mitochondrial (GEP4); EC 3.1.3.27
9. PG(15:1(11Z)/15:1(9Z)) + CDP-DG(15:1(11Z)/25:0) => Cytidine monophosphate + CL(15:1(11Z)/15:1(9Z)/15:1(11Z)/25:0) + Hydrogen Ion; catalyst: Cardiolipin synthase (CMP-forming) (CRD1); EC 2.7.8.41
10. CL(15:1(11Z)/15:1(9Z)/15:1(11Z)/25:0) => CL(15:1(11Z)/15:1(9Z)/15:1(11Z)/25:0) (the change is not specified)
11. CL(15:1(11Z)/15:1(9Z)/15:1(11Z)/25:0) => 1-MLCL(0:0/16:0/16:0/16:0); catalyst: lipase Cldp1 (CENPK1137D_3078)
12. 1-MLCL(0:0/16:0/16:0/16:0) => 2-MLCL(16:0/16:0/16:0/0:0)
13. 2-MLCL(16:0/16:0/16:0/0:0) => 2-MLCL(16:0/16:0/16:0/0:0) (the change is not specified)
14. 2-MLCL(16:0/16:0/16:0/0:0) => CL(15:1(11Z)/15:1(9Z)/15:1(11Z)/25:0); catalyst: transacylase Taz1p (CENPK1137D_1833)